One subsystem of 93061.132 (emmamglass/PATHGENN), a genome-scale metabolic model of Staphylococcus aureus subsp. aureus NCTC 8325: 12 reactions and 11 genes.
The model file names no subsystems; reactions are grouped by the subsystem or pathway that their identifiers have in BiGG, VMH, KEGG or MetaCyc, so a group may be only a fragment of its pathway.
Gene identifiers with a prefix, such as sth:STH1670, appear to be sequence matches in KEGG and can belong to other species.

1. (E)-4-hydroxy-3-methylbut-2-en-1-yl diphosphate reductase, EC 1.17.1.2
   1-Hydroxy-2-methyl-2-butenyl 4-diphosphate + NADH + H+ => DMAPP + H2O + NAD  (cytosol)
   Genes: sth:STH1670 or piv:NCTC13079_00754

2. (2E,6E)-farnesyl diphosphate synthetase, EC 2.5.1.1
   Isopentenyldiphosphate + DMAPP => PPi + H+ + Geranyldiphosphate  (cytosol)
   Genes: sac:SACOL1566

3. (2E,6E)-farnesyl diphosphate synthase, EC 2.5.1.10
   Geranyldiphosphate + Isopentenyldiphosphate => PPi + H+ + Farnesyldiphosphate  (cytosol)
   Genes: sac:SACOL1566

4. Heppp Synthase, EC 2.5.1.30
   Farnesyldiphosphate + 4 Isopentenyldiphosphate => all-trans-Heptaprenyl diphosphate + 4 PPi + 4 H+  (cytosol)
   Genes: sje:AAV35_14170 or sau:SA1302

5. Trans,Trans-Farnesyl-Diphosphate:Isopentenyl-Diphosphate Farnesyltranstransferase, EC 2.5.1.29
   Isopentenyldiphosphate + Farnesyldiphosphate => Geranylgeranyl diphosphate + PPi + H+  (cytosol)
   Genes: sac:SACOL1566

6. Isopentenylpyrophosphate Isomerase, EC 5.3.3.2
   Isopentenyldiphosphate <=> DMAPP  (cytosol)
   Genes: sac:SACOL2341

7. (E)-4-hydroxy-3-methylbut-2-en-1-yl diphosphate reductase, EC 1.17.1.2
   NADPH + H+ + 1-Hydroxy-2-methyl-2-butenyl 4-diphosphate => Isopentenyldiphosphate + H2O + NADP  (cytosol)
   Genes: sth:STH1670 or piv:NCTC13079_00754

8. Di-Trans,Poly-Cis-Decaprenyl-Diphosphate:Isopentenyl-Diphosphate, EC 2.5.1.31
   trans,trans,cis-Geranylgeranyl diphosphate + 7 Isopentenyldiphosphate => 7 PPi + 7 H+ + Bactoprenyl diphosphate  (cytosol)
   Genes: sam:MW1143

9. Cdp-Me Kinase, EC 2.7.1.148
   4--cytidine5-diphospho-2-C-methyl-D-erythritol + ATP <=> 2-phospho-4--cytidine5-diphospho-2-C-methyl-D-erythritol + ADP + H+  (cytosol)
   Genes: sau:SA0453

10. Atp:(R)-5-Phosphomevalonate Phosphotransferase, EC 2.7.4.2
   5-phosphomevalonate + ATP + H+ <=> ADP + 5-diphosphomevalonate  (cytosol)
   Genes: sau:SA0549

11. Atp:(R)-5-Diphosphomevalonate Carboxy-Lyase (Adding Atp; Isopentenyl-Diphosphate-Forming), EC 4.1.1.33
   5-diphosphomevalonate + ATP => Isopentenyldiphosphate + ADP + Phosphate + CO2  (cytosol)
   Genes: sam:MW0546

12. Hydroxymethylglutaryl-Coa Reductase, EC 1.1.1.88
   Mevalonic acid + 2 NAD + CoA <=> HMG-CoA + 2 NADH + 2 H+  (cytosol)
   Genes: sac:SACOL2560

Subsystem: Terpenoid backbone biosynthesis